iSyn706 (extrevaro/CYANICA): Histidine metabolism
Organism: an organism or community that the file does not name
10 reactions.

- ATP + 5-Phospho-alpha-D-ribose 1-diphosphate => Diphosphate + 1-(5-Phosphoribosyl)-ATP in the cytoplasm. ATP phosphoribosyltransferase (EC 2.4.2.17), no gene assigned.
- H2O + 1-(5-Phosphoribosyl)-ATP => H+ + Diphosphate + 1-(5-Phosphoribosyl)-AMP in the cytoplasm. phosphoribosyl-ATP pyrophosphatase (EC 3.6.1.31), no gene assigned.
- H2O + 1-(5-Phosphoribosyl)-AMP => 1-(5-Phosphoribosyl)-5-[(5-phosphoribosylamino)methylideneamino]imidazole-4-carboxamide in the cytoplasm. phosphoribosyl-AMP cyclohydrolase (EC 3.5.4.19), no gene assigned.
- 1-(5-Phosphoribosyl)-5-[(5-phosphoribosylamino)methylideneamino]imidazole-4-carboxamide => 5-[(5-phospho-1-deoxyribulos-1-ylamino)methylideneamino]-1-(5-phosphoribosyl)imidazole-4-carboxamide in the cytoplasm. 1-(5-phosphoribosyl)-5-[(5-phosphoribosylamino)methylideneamino)imidazole-4-carboxamide isomerase (irreversible), no gene assigned.
- L-Glutamine + 5-[(5-phospho-1-deoxyribulos-1-ylamino)methylideneamino]-1-(5-phosphoribosyl)imidazole-4-carboxamide => H+ + L-Glutamate + 5-Amino-1-(5-Phospho-D-ribosyl)imidazole-4-carboxamide + D-erythro-1-(Imidazol-4-yl)glycerol 3-phosphate in the cytoplasm. Imidazole-glycerol-3-phosphate synthase (EC 2.4.2.-, 4.1.3.-, 4.3.2.), no gene assigned.
- D-erythro-1-(Imidazol-4-yl)glycerol 3-phosphate => H2O + 3-(Imidazol-4-yl)-2-oxopropyl phosphate in the cytoplasm. imidazoleglycerol-phosphate dehydratase (EC 4.2.1.19), no gene assigned.
- L-Glutamate + 3-(Imidazol-4-yl)-2-oxopropyl phosphate => 2-Oxoglutarate + L-Histidinol phosphate in the cytoplasm. histidinol-phosphate transaminase (EC 2.6.1.9), no gene assigned.
- H2O + L-Histidinol phosphate => Phosphate + L-Histidinol in the cytoplasm. histidinol-phosphatase (EC 3.1.3.15), no gene assigned.
- H2O + 2 NAD+ + L-Histidinol => 3 H+ + 2 NADH + L-Histidine in the cytoplasm. histidinol dehydrogenase (EC 1.1.1.23), no gene assigned.
- ATP + L-Histidine + tRNA(His) => Diphosphate + AMP + L-Histidyl-tRNA(His) in the cytoplasm. Histidyl-tRNA synthetase (EC 6.1.1.21), no gene assigned.